Terpenoid backbone biosynthesis in Streptococcus agalactiae GB00206
Subsystem of AGORA2 Streptococcus agalactiae GB00206, a genome-scale metabolic model of Streptococcus agalactiae GB00206, version 2.01. It holds 8 reactions and 6 genes.

1. geranylgeranyltranstransferase, EC 2.5.1.81
   2-trans,6-trans,10-trans-geranylgeranyl diphosphate(3-) + Isopentenyl diphosphate -> all-trans-Pentaprenyl diphosphate + Diphosphate  (cytosol)
   Genes: SAG0316_RS117385

2. trans-pentaprenyltranstransferase, EC 2.5.1.90
   Isopentenyl diphosphate + all-trans-Pentaprenyl diphosphate -> all-trans-Hexaprenyl diphosphate + Diphosphate  (cytosol)
   Genes: SAG0316_RS117385

3. trans-hexaprenyltranstransferase, EC 2.5.1.30
   all-trans-Hexaprenyl diphosphate + Isopentenyl diphosphate -> all-trans-Heptaprenyl diphosphate + Diphosphate  (cytosol)
   Genes: SAG0316_RS117385 and unknown gene

4. all-trans-Heptaprenyltransferase, EC 2.5.1.90
   all-trans-Heptaprenyl diphosphate + Isopentenyl diphosphate -> all-trans-Octaprenyl diphosphate + Diphosphate  (cytosol)

5. dimethylallyl-diphosphate:leachianone-G 2-dimethylallyltransferase
   Dimethylallyl diphosphate + Leachianone G <-> Diphosphate + Sophoraflavanone G  (cytosol)
   Genes: SAG0316_RS114295

6. 2-C-methyl-D-erythritol 4-phosphate cytidylyltransferase, EC 2.7.7.60
   2-C-methyl-D-erythritol 4-phosphate + CTP + H+ -> 4-(cytidine 5-diphospho)-2-C-methyl-D-erythritol + Diphosphate  (cytosol)
   Genes: SAG0316_RS119490 or WP_001865311.1

7. 4-(cytidine 5-diphospho)-2-C-methyl-D-erythritol kinase, EC 2.7.1.148
   4-(cytidine 5-diphospho)-2-C-methyl-D-erythritol + ATP -> 2-phospho-4-(cytidine 5-diphospho)-2-C-methyl-D-erythritol + ADP + H+  (cytosol)
   Genes: SAG0316_RS121405

8. S-prenyl-L-cysteine:oxygen oxidoreductase
   H2O + O2 + Prenyl-L-cysteine -> L-cysteine + Hydrogen peroxide + Prenal  (cytosol)
   Genes: WP_000438899.1